Valine, leucine and isoleucine degradation in Bacillus sp. OK048
Subsystem of 1882761.0 (lanl/friendlyNets), a genome-scale metabolic model of Bacillus sp. OK048. It holds 23 reactions and 35 genes.
The model file names no subsystems; reactions are grouped by the subsystem or pathway that their identifiers have in BiGG, VMH, KEGG or MetaCyc, so a group may be only a fragment of its pathway.

- Propionyl-CoA + ATP + H2CO3 => D-methylmalonyl-CoA + ADP + Phosphate + H+ in the cytosol. Propanoyl-CoA:carbon-dioxide ligase (ADP-forming) (EC 6.4.1.3), encoded by SDL95126.1 or SDM13404.1.
- L-methylmalonyl-CoA <=> D-methylmalonyl-CoA in the cytosol. Methylmalonyl-CoA epimerase (EC 5.1.99.1), encoded by SDM13433.1.
- 2-methyl-3-hydroxy-butyryl-CoA + NAD <=> 2-Methylacetoacetyl-CoA + NADH + H+ in the cytosol. (2S,3S)-3-hydroxy-2-methylbutanoyl-CoA:NAD+ oxidoreductase (EC 1.1.1.178, 1.1.1.35), encoded by SDM15638.1.
- Acetyl-CoA + Propionyl-CoA <=> CoA + 2-Methylacetoacetyl-CoA in the cytosol. acetyl-CoA:propanoyl-CoA 2-C-acetyltransferase (EC 2.3.1.16, 2.3.1.9), encoded by SDM74533.1 or SDN31542.1 or SDL95394.1 or SDN32004.1 or SDN47166.1 or SDL96598.1 or SDM15589.1 or SDL97615.1.
- Dihydrolipoamide + Isobutyryl-CoA <=> CoA + S-(2-Methylpropionyl)-dihydrolipoamide in the cytosol. 2-methylpropanoyl-CoA:enzyme N6-(dihydrolipoyl)lysine S-(2-methylpropanoyl)transferase (EC 2.3.1.168), encoded by SDM13728.1.
- Lipoamide + 2-Methyl-1-hydroxypropyl-TPP <=> TPP + S-(2-Methylpropionyl)-dihydrolipoamide in the cytosol. rxn07431 (EC 1.2.4.4), encoded by SDM13755.1 and SDM13781.1.
- 3MOP + TPP + H+ => 2-Methyl-1-hydroxybutyl-TPP + CO2 in the cytosol. rxn07434 (EC 1.2.4.4), encoded by SDM13755.1 and SDM13781.1.
- Lipoamide + 2-Methyl-1-hydroxybutyl-TPP <=> S-(2-Methylbutanoyl)-dihydrolipoamide-E + TPP in the cytosol. rxn07435 (EC 1.2.4.4), encoded by SDM13755.1 and SDM13781.1.
- 3-Methyl-1-hydroxybutyl-TPP + Lipoamide <=> S-(3-Methylbutanoyl)-dihydrolipoamide-E + TPP in the cytosol. rxn07433 (EC 1.2.4.4), encoded by SDM13755.1 and SDM13781.1.
- TPP + H+ + 3-Methyl-2-oxobutanoate => CO2 + 2-Methyl-1-hydroxypropyl-TPP in the cytosol. rxn07430 (EC 1.2.4.4), encoded by SDM13755.1 and SDM13781.1.
- TPP + H+ + 4MOP => CO2 + 3-Methyl-1-hydroxybutyl-TPP in the cytosol. rxn07432 (EC 1.2.4.4), encoded by SDM13755.1 and SDM13781.1.
- Dihydrolipoamide + Isovaleryl-CoA <=> CoA + S-(3-Methylbutanoyl)-dihydrolipoamide-E in the cytosol. 3-methylbutanoyl-CoA:enzyme N6-(dihydrolipoyl)lysine S-(3-methylbutanoyl)transferase (EC 2.3.1.168), encoded by SDM13728.1.
- 2-Methylbutyryl-CoA + Dihydrolipoamide <=> CoA + S-(2-Methylbutanoyl)-dihydrolipoamide-E in the cytosol. (S)-2-methylbutanoyl-CoA:enzyme N6-(dihydrolipoyl)lysine S-(2-methylbutanoyl)transferase (EC 2.3.1.168), encoded by SDM13728.1.
- L-Isoleucine + 2-Oxoglutarate <=> L-Glutamate + 3MOP in the cytosol. L-Isoleucine:2-oxoglutarate aminotransferase (EC 2.6.1.42), encoded by SDM59206.1 or SDN71859.1.
- 2-Oxoglutarate + L-Valine <=> L-Glutamate + 3-Methyl-2-oxobutanoate in the cytosol. L-Valine:2-oxoglutarate aminotransferase (EC 2.6.1.42, 2.6.1.6), encoded by SDM59206.1 or SDN71859.1.
- 2-Oxoglutarate + L-Leucine <=> L-Glutamate + 4MOP in the cytosol. L-Leucine:2-oxoglutarate aminotransferase (EC 2.6.1.42, 2.6.1.6, 2.6.1.67), encoded by SDM59206.1 or SDN71859.1.
- H2O + NAD + L-Leucine <=> 4MOP + NADH + NH3 + H+ in the cytosol. L-leucine:NAD+ oxidoreductase(deaminating) (EC 1.4.1.9), encoded by SDM13858.1.
- L-Valine + H2O + NAD <=> NADH + NH3 + H+ + 3-Methyl-2-oxobutanoate in the cytosol. L-Valine:NAD+ oxidoreductase(deaminating) (EC 1.4.1.-, 1.4.1.23, 1.4.1.9), encoded by SDM13858.1.
- Methacrylyl-CoA + H2O <=> (S)-3-Hydroxyisobutyryl-CoA in the cytosol. (S)-3-Hydroxyisobutyryl-CoA hydro-lyase (EC 4.2.1.17), encoded by SDM25015.1 or SDN31648.1 or SDN12517.1 or SDN47136.1 or SDN31833.1 or SDM04343.1 or SDL95922.1 or SDL96479.1 or SDN31873.1 or SDN13297.1.
- 2-methyl-3-hydroxy-butyryl-CoA <=> Tiglyl-CoA + H2O in the cytosol. (2S,3S)-3-Hydroxy-2-methylbutanoyl-CoA hydro-liase (EC 4.2.1.17), encoded by SDM25015.1 or SDN31648.1 or SDN12517.1 or SDN47136.1 or SDN31833.1 or SDM04343.1 or SDL95922.1 or SDL96479.1 or SDN31873.1 or SDN13297.1.
- Dimethylacryloyl-CoA + FADH2 => Isovaleryl-CoA + FAD + H+ in the cytosol. 3-Methylbutanoyl-CoA:(acceptor) 2,3-oxidoreductase (EC 1.3.8.4, 1.3.99.10, 1.3.99.3), encoded by SDM19452.1.
- L-methylmalonyl-CoA <=> Succinyl-CoA in the cytosol. (R)-Methylmalonyl-CoA CoA-carbonylmutase (EC 5.4.99.2), encoded by SDL95191.1 or SDM13673.1 or SDM13698.1 or SDL95229.1 or SDN01548.1.
- ATP + H2CO3 + Dimethylacryloyl-CoA => 3-Methylglutaconyl-CoA + ADP + Phosphate + H+ in the cytosol. 3-Methylcrotonoyl-CoA:carbon-dioxide ligase (ADP-forming) (EC 6.4.1.4), encoded by SDM04219.1.

Genes: SDM13755.1, SDM13781.1, SDL95126.1, SDM13404.1, SDM15638.1, SDM13728.1, SDM59206.1, SDN71859.1, SDM13858.1, SDM25015.1, SDN31648.1, SDN12517.1, SDN47136.1, SDN31833.1, SDM04343.1, SDL95922.1, SDL96479.1, SDN31873.1, SDN13297.1, SDM13433.1, SDM19452.1, SDL95191.1, SDM13673.1, SDM13698.1, SDL95229.1, SDN01548.1, SDM04219.1, SDM74533.1, SDN31542.1, SDL95394.1, SDN32004.1, SDN47166.1, SDL96598.1, SDM15589.1, SDL97615.1